blankName (saracardoso/Metabolic_Models), a genome-scale metabolic model of Homo sapiens: subsystems with one or two reactions

Fatty acid desaturation (odd-chain)
1. MAR02288, EC 1.14.19.1
   H+ + heptadecanoyl-CoA + NADPH + O2 => (10Z)-heptadecenoyl-CoA + 2 H2O + NADP+  (cytosol)
   Genes: SCD or SCD5
2. MAR02289, EC 1.14.19.1
   H+ + heptadecanoyl-CoA + NADPH + O2 => 9-heptadecenoyl-CoA + 2 H2O + NADP+  (cytosol)
   Genes: SCD or SCD5

Lipoic acid metabolism
1. MAR06397, EC 1.8.1.4
   H+ + lipoic acid + NADH <=> dihydrolipoate + NAD+  (cytosol)
   Genes: DLD

Beta oxidation of odd-chain fatty acids (peroxisomal)
1. MAR03056
   10 CoA + 10 H2O + 10 NAD+ + 10 O2 + tricosanoyl-CoA => 10 acetyl-CoA + 10 H+ + 10 H2O2 + 10 NADH + propanoyl-CoA  (peroxisome)
   Evidence: PMID 16756494

Urea cycle
1. Carbon-Dioxide:Ammonia Ligase (ADP-Forming, Carbamate-Phosphorylating) (MAR02006), EC 6.3.4.16
   2 ATP + CO2 + H2O + NH4+ => 2 ADP + carbamoyl-phosphate + 3 H+ + Pi  (mitochondria)
   Genes: CPS1
   Evidence: PMID 15897806, 175068, 2893372, 3886433, 4347313, 7248316 Closed in the default model.
2. RE0691C (MAR02527)
   4-aminobutanal <=> 1-pyrroline + H2O  (cytosol)
   Evidence: PMID 10047787, 7040832

Vitamin C metabolism
1. RE2898C (MAR03265), EC 1.1.1.188
   monodehydroascorbate => dehydroascorbic acid + H+  (cytosol)
   Evidence: PMID 11160563 Closed in the default model.

Vitamin B2 metabolism
1. FAD Diphosphatase (MAR08968)
   FAD + H2O => AMP + 2 H+ + FMN  (extracellular)
   Genes: ENPP1

CoA catabolism
1. Lysosomal Acid Phosphorylase (CoA) (MAR08978)
   H2O + CoA => Pi + dephospho-CoA  (extracellular) Closed in the default model.

Hippurate metabolism
1. Benzoyl Coenzyme A Formation (MAR10457)
   ATP + CoA + benzoate => AMP + PPi + Benzoyl Coenzyme A  (mitochondria)
   Evidence: PMID 20849615, 23342949
2. Hippurate (Benzoylglycinate) Formation (MAR10458)
   glycine + Benzoyl Coenzyme A => CoA + H+ + hippurate  (mitochondria)
   Evidence: PMID 20849615, 23342949